Tryptophan metabolism in an organism or community that the file does not name
Subsystem of SRR9220304.asm1 (Gibbons-Lab/2021_microbiome_course_data), a genome-scale metabolic model of an organism or community that the file does not name. It holds 3 reactions and 5 genes.
The model file names no subsystems; reactions are grouped by the subsystem or pathway that their identifiers have in BiGG, VMH, KEGG or MetaCyc, so a group may be only a fragment of its pathway.

- H2O + Indole 3 acetaldehyde + Nicotinamide adenine dinucleotide => 2 H+ + Indole 3 acetate + Nicotinamide adenine dinucleotide - reduced in the cytosol. Aldehyde dehydrogenase (indole-3-acetaldehyde, NAD) (EC 1.2.1.3), encoded by k141_71_131.
- 2 Oxoadipate + Coenzyme A + Nicotinamide adenine dinucleotide => CO2 + Glutaryl-CoA mitochondria + Nicotinamide adenine dinucleotide - reduced in the cytosol. ODH2E, no gene assigned.
- 2-Oxoglutarate + L-Tryptophan <=> L-Glutamate + Indolepyruvate in the cytosol. Tryptophan transaminase (EC 2.6.1.27), encoded by k141_29_20 or k141_48_5 or k141_71_150 or k141_74_21.

Genes: k141_71_131, k141_29_20, k141_48_5, k141_71_150, k141_74_21